1653434.0 (lanl/friendlyNets): Reactions with no subsystem (part 2 of 2)
Organism: Sellimonas intestinalis
251 reactions and 203 genes.

123. diacylglycerol kinase (n-C18:1), EC 2.7.1.107
   1,2-Diacyl-sn-glycerol dioctadec-11-enoyl + ATP <=> 1,2-dioctadec-11-enoyl-sn-glycerol 3-phosphate + ADP  (cytosol)
   Genes: UOX61361.1

124. CDP-diacylglycerol synthetase (n-C18:1), EC 2.7.7.41
   CTP + 1,2-dioctadec-11-enoyl-sn-glycerol 3-phosphate => PPi + H+ + CDP-1,2-dioctadec-11-enoylglycerol  (cytosol)
   Genes: UOX61768.1

125. diacylglycerol kinase (n-C16:0), EC 2.7.1.107
   1,2-Diacyl-sn-glycerol dihexadecanoyl + ATP => 1,2-dihexadecanoyl-sn-glycerol 3-phosphate + ADP  (cytosol)
   Genes: UOX61361.1

126. CDP-diacylglycerol synthetase (n-C16:0), EC 2.7.7.41
   CTP + 1,2-dihexadecanoyl-sn-glycerol 3-phosphate => PPi + H+ + CDP-1,2-dihexadecanoylglycerol  (cytosol)
   Genes: UOX61768.1

127. 4-methyl-3-oxo-pentanoyl-ACP:NADP+ oxidoreductase, EC 1.1.1.0
   4-methyl-3-oxo-pentanoyl-ACP + NADPH + H+ <=> 4-methyl-3-hydroxy-pentanoyl-ACP + NADP  (cytosol)
   Genes: UOX61739.1

128. 10-methyl-3-oxo-undecanoyl-ACP:NADP+ oxidoreductase, EC 1.1.1.0
   10-methyl-3-oxo-undecanoyl-ACP + NADPH + H+ <=> 10-methyl-3-hydroxy-undecanoyl-ACP + NADP  (cytosol)
   Genes: UOX61739.1

129. 5-methyl-3-oxo-hexanoyl-ACP:NADP+ oxidoreductase, EC 1.1.1.0
   5-methyl-3-oxo-hexanoyl-ACP + NADPH + H+ <=> 5-methyl-3-hydroxy-hexanoyl-ACP + NADP  (cytosol)
   Genes: UOX61739.1

130. Undecaprenyl-diphospho-N-acetylmuramoyl-(N-acetylglucosamine)-, EC 6.3.1.2
   Undecaprenyl-diphospho-N-acetylmuramoyl-(N-acetylglucosamine)-L-alanyl-D-glutamyl-L-lysyl-D-alanyl-D-alanine + ATP + NH3 => Undecaprenyl-diphospho-N-acetylmuramoyl-(N-acetylglucosamine)-L-alanyl-D-glutaminyl-L-lysyl-D-alanyl-D-alanine + ADP + Phosphate + H+  (cytosol)
   Genes: UOX62484.1

131. guanylate kinase (GMP:dATP)
   H+ + dATP + GMP <=> GDP + dADP  (cytosol)
   Genes: UOX61549.1

132. RNA transcription
   => RNA transcription  (cytosol)
   Genes: (UOX63370.1 or UOX63371.1) and UOX63163.1 and UOX62001.1 and (UOX62527.1 or UOX61596.1) and UOX62750.1 and UOX62563.1 and (UOX63370.1 or UOX63371.1) and UOX62194.1

133. murein D,D-carboxypeptidase (murein5p4p) (periplasm), EC 3.4.16.4
   two linked disacharide pentapeptide and tetrapeptide murein units (uncrosslinked, middle of chain) + H2O <=> D-Alanine + two linked disacharide tetrapeptide murein units (uncrosslinked, middle of chain)  (cytosol)
   Genes: UOX61908.1 or UOX63053.1 or UOX63200.1 or UOX62154.1 or UOX62147.1

134. myristoyl-lipoteichoic acid synthesis (n=24), unlinked, D-alanine substituted
   24 D-Alanine + Myristoyllipoteichoic acid (n=24), linked, unsubstituted + 24 ATP => Myristoyllipoteichoic acid (n=24), linked, D-alanine substituted + 24 PPi + 24 AMP + 50 H+  (cytosol)
   Genes: UOX63073.1

135. isopentadecanoyl-lipoteichoic acid synthesis (n=24), unlinked, D-alanine substituted
   Isopentadecanoyllipoteichoic acid (n=24), linked, unsubstituted + 24 ATP + 24 D-Alanine => Isopentadecanoyllipoteichoic acid (n=24), linked, D-alanine substituted + 24 PPi + 24 AMP + 48 H+  (cytosol)
   Genes: UOX63073.1

136. isotetradecanoyl-lipoteichoic acid synthesis (n=24), unlinked, D-alanine substituted
   Isotetradecanoyllipoteichoic acid (n=24), linked, unsubstituted + 24 ATP + 24 D-Alanine => Isotetradecanoyllipoteichoic acid (n=24), linked, D-alanine substituted + 24 PPi + 24 AMP + 48 H+  (cytosol)
   Genes: UOX63073.1

137. palmitoyl-lipoteichoic acid synthesis (n=24), unlinked, D-alanine substituted
   Palmitoyllipoteichoic acid (n=24), linked, unsubstituted + 24 ATP + 24 D-Alanine => Palmitoyllipoteichoic acid (n=24), linked, D-alanine substituted + 24 PPi + 24 AMP + 48 H+  (cytosol)
   Genes: UOX63073.1

138. isohexadecanoyl-lipoteichoic acid synthesis (n=24), unlinked, D-alanine substituted
   Isohexadecanoyllipoteichoic acid (n=24), linked, unsubstituted + 24 ATP + 24 D-Alanine => Isohexadecanoyllipoteichoic acid (n=24), linked, D-alanine substituted + 24 PPi + 24 AMP + 48 H+  (cytosol)
   Genes: UOX63073.1

139. anteisopentadecanoyl-lipoteichoic acid synthesis (n=24), unlinked, D-alanine substituted
   Anteisopentadecanoyllipoteichoic acid (n=24), linked, unsubstituted + 24 ATP + 24 D-Alanine => Anteisopentadecanoyllipoteichoic acid (n=24), linked, D-alanine substituted + 24 PPi + 24 AMP + 47 H+  (cytosol)
   Genes: UOX63073.1

140. D-alanine-poly(phosphoribitol) ligase, EC 6.1.1.13
   Prenol-45n teichoic acid + 45 ATP + 45 D-Alanine => Prenol-45n teichoic acid-alanine substituted + 45 PPi + 45 AMP + 90 H+  (cytosol)
   Genes: UOX63071.1 and UOX63073.1 and UOX63070.1

141. isoheptadecanoyl-lipoteichoic acid synthesis (n=24), unlinked, D-alanine substituted
   Isoheptadecanoyllipoteichoic acid (n=24), linked, unsubstituted + 24 ATP + 24 D-Alanine => Isoheptadecanoyllipoteichoic acid (n=24), linked, D-alanine substituted + 24 PPi + 24 AMP + 48 H+  (cytosol)
   Genes: UOX63073.1

142. murein D,D-carboxypeptidase (murein5px4p) (periplasm), EC 3.4.16.4
   two disacharide linked murein units, pentapeptide crosslinked tetrapeptide (A2pm->D-ala) (middle of chain) + H2O <=> D-Alanine + two disacharide linked murein units, tetrapeptide corsslinked tetrapeptide (A2pm->D-ala) (middle of chain)  (cytosol)
   Genes: UOX61908.1 or UOX63053.1 or UOX63200.1 or UOX62154.1 or UOX62147.1

143. anteisoheptadecanoyl-lipoteichoic acid synthesis (n=24), unlinked, D-alanine substituted
   Anteisoheptadecanoyllipoteichoic acid (n=24), linked, unsubstituted + 24 ATP + 24 D-Alanine => Anteisoheptadecanoyllipoteichoic acid (n=24), linked, D-alanine substituted + 24 PPi + 24 AMP + 48 H+  (cytosol)
   Genes: UOX63073.1

144. stearoyl-lipoteichoic acid synthesis (n=24), unlinked, D-alanine substituted
   Stearoyllipoteichoic acid (n=24), linked, unsubstituted + 24 ATP + 24 D-Alanine => Stearoyllipoteichoic acid (n=24), linked, D-alanine substituted + 24 PPi + 24 AMP + 48 H+  (cytosol)
   Genes: UOX63073.1

145. murein D,D-endopeptidase (murein4px4p) (periplasm)
   two disacharide linked murein units, tetrapeptide corsslinked tetrapeptide (A2pm->D-ala) (middle of chain) + H2O <=> two linked disacharide tetrapeptide murein units (uncrosslinked, middle of chain)  (cytosol)
   Genes: UOX61908.1 or UOX63053.1 or UOX63200.1 or UOX62154.1 or UOX62147.1

146. 3-hydroxyacyl-[acyl-carrier-protein] dehydratase (n-C18:1), EC 4.2.1.61
   (R)-3-hydroxy-cis-vacc-11-enoyl-[acyl-carrier protein] <=> trans-3-cis-11-vacceoyl-[acyl-carrier protein] + H2O  (cytosol)
   Genes: UOX63541.1

147. 7-methyl-3-oxo-octanoyl-ACP:NADP+ oxidoreductase, EC 1.1.1.0
   7-methyl-3-oxo-octanoyl-ACP + NADPH + H+ <=> NADP + 7-methyl-3-hydroxy-octanoyl-ACP  (cytosol)
   Genes: UOX61739.1

148. 7-methyl-3-hydroxy-octanoyl-ACP hydro-lyase, EC 4.2.1.0
   7-methyl-3-hydroxy-octanoyl-ACP <=> 7-methyl-trans-oct-2-enoyl-ACP + H2O  (cytosol)
   Genes: UOX63541.1

149. aldehyde dehydrogenase (aminoacetaldehyde, NAD)
   Aminoacetaldehyde + H2O + NAD => NADH + Glycine + 2 H+  (cytosol)
   Genes: UOX61712.1 or UOX62320.1 or UOX61228.1

150. Acetyl-CoA:maltose O-acetyltransferase, EC 2.3.1.79
   Acetyl-CoA + Maltose => Acetyl-maltose + CoA  (cytosol)
   Genes: UOX63940.1 or UOX61954.1

151. aminopeptidase, EC 3.4.13.18
   Ala-Leu + H2O => L-Leucine + L-Alanine  (cytosol)
   Genes: UOX62959.1 or UOX62570.1 or UOX62846.1 or UOX62717.1 or UOX61216.1 or UOX63338.1 or UOX61718.1

152. FACOAL170(anteiso), EC 6.2.1.3
   fa12 + ATP + CoA => fa12coa + PPi + AMP  (cytosol)
   Genes: UOX63671.1

153. Protein biosynthesis
   => Protein biosynthesis  (cytosol)
   Genes: (UOX61428.1 and UOX62826.1 and UOX63102.1 and UOX62839.1 and UOX62241.1 and UOX63361.1 and UOX62588.1 and UOX61867.1 and UOX62574.1 and UOX62576.1 and UOX61669.1 and UOX62158.1 and UOX62579.1 and UOX61593.1 and UOX61580.1 and UOX62566.1 and UOX63704.1 and (UOX61429.1 or UOX61388.1) and UOX62584.1 and UOX62016.1 and UOX61592.1 and UOX62587.1 and UOX62592.1 and UOX63703.1 and UOX62591.1 and UOX63782.1 and UOX63959.1 and UOX61665.1 and UOX62582.1 and UOX63162.1 and UOX62755.1 and UOX62537.1 and UOX62589.1 and UOX62580.1 and UOX63201.1 and UOX62573.1 and UOX61822.1 and UOX62590.1 and UOX62214.1 and UOX62798.1 and UOX62159.1 and UOX62585.1 and (UOX63666.1 or UOX61162.1) and UOX62204.1 and UOX63903.1 and UOX61818.1 and UOX62794.1 and UOX62577.1 and (UOX63047.1 or UOX63911.1) and UOX62578.1 and UOX62841.1 and UOX62567.1 and UOX63390.1 and UOX62307.1 and UOX62186.1 and UOX62575.1 and UOX62562.1 and UOX62564.1 and UOX61795.1 and UOX61448.1 and UOX62071.1 and UOX63389.1 and UOX62308.1 and UOX62565.1 and UOX62586.1 and UOX63174.1 and UOX62583.1 and UOX61865.1 and UOX62581.1) or UOX63362.1 or UOX63026.1 or UOX62795.1

154. 14-methyl-3-oxo-pentadecanoyl-ACP:NADP+ oxidoreductase, EC 1.1.1.0
   14-methyl-3-oxo-pentadecanoyl-ACP + NADPH + H+ <=> 14-methyl-3-hydroxy-pentadecanoyl-ACP + NADP  (cytosol)
   Genes: UOX61739.1

155. polyphosphate kinase, EC 2.7.4.1
   ATP + Phosphate <=> ADP + PPi  (cytosol)
   Genes: UOX64023.1 or UOX63953.1

156. dTDP-6-deoxy-L-mannose:NADP+ 4-oxidoreductase, EC 1.1.1.133
   GDP-L-rhamnose + NADP <=> GDP-4-oxo-L-rhamnose + NADPH + H+  (cytosol)
   Genes: UOX61852.1 or UOX62114.1 or UOX62479.1

157. 6-methyl-3-oxo-octanoyl-ACP:NADP+ oxidoreductase, EC 1.1.1.0
   6-methyl-3-oxo-octanoyl-ACP + NADPH + H+ <=> NADP + 6-methyl-3-hydroxy-octanoyl-ACP  (cytosol)
   Genes: UOX61739.1

158. 6-methyl-3-hydroxy-octanoyl-ACP hydro-lyase, EC 4.2.1.0
   6-methyl-3-hydroxy-octanoyl-ACP <=> 6-methyl-trans-oct-2-enoyl-ACP + H2O  (cytosol)
   Genes: UOX63541.1

159. aldehyde dehydrogenase (glyoxylate, NAD)
   H2O + NAD + Glyoxalate <=> Oxalate + NADH + 2 H+  (cytosol)
   Genes: UOX61712.1 or UOX62320.1 or UOX61228.1

160. N-Acetyl-D-glucosamine(anhydrous)N-Acetylmuramyl-tripeptide amidase
   N-Acetyl-D-glucosamine(anhydrous)N-Acetylmuramyl-tripeptide + H2O <=> L-alanine-D-glutamate-meso-2,6-diaminoheptanedioate + N-Acetyl-D-glucosamine(anhydrous)N-Acetylmuramic acid  (cytosol)
   Genes: UOX62929.1 or UOX61521.1 or UOX63497.1 or UOX63220.1

161. anhydrous-N-Acetylmuramyl-tripeptide amidase
   1,6-anhydrous-N-Acetylmuramyl-tripeptide + H2O <=> 1,6-anhydrous-N-Acetylmuramate + L-alanine-D-glutamate-meso-2,6-diaminoheptanedioate  (cytosol)
   Genes: UOX62929.1 or UOX61521.1 or UOX63497.1 or UOX63220.1

162. anhydrous-N-Acetylmuramyl-tetrapeptide amidase
   1,6-anhydrous-N-Acetylmuramyl-tetrapeptide + H2O <=> L-alanine-D-glutamate-meso-2,6-diaminoheptanedioate-D-alanine + 1,6-anhydrous-N-Acetylmuramate  (cytosol)
   Genes: UOX62929.1 or UOX61521.1 or UOX63497.1 or UOX63220.1

163. N-Acetyl-D-glucosamine(anhydrous)N-Acetylmuramyl-tetrapeptide amidase
   N-Acetyl-D-glucosamine(anhydrous)N-Acetylmuramyl-tetrapeptide + H2O <=> L-alanine-D-glutamate-meso-2,6-diaminoheptanedioate-D-alanine + N-Acetyl-D-glucosamine(anhydrous)N-Acetylmuramic acid  (cytosol)
   Genes: UOX62929.1 or UOX61521.1 or UOX63497.1 or UOX63220.1

164. 12-methyl-3-oxo-tetra-decanoyl-ACP:NADP+ oxidoreductase, EC 1.1.1.0
   12-methyl-3-oxo-tetra-decanoyl-ACP + NADPH + H+ <=> NADP + 12-methyl-3-hydroxy-tetra-decanoyl-ACP  (cytosol)
   Genes: UOX61739.1

165. 12-methyl-3-hydroxy-tetra-decanoyl-ACP hydro-lyase, EC 4.2.1.0
   12-methyl-3-hydroxy-tetra-decanoyl-ACP <=> 12-methyl-trans-tetra-dec-2-enoyl-ACP + H2O  (cytosol)
   Genes: UOX63541.1

166. isohexadecanoyl-Diacylglycerol kinase, EC 2.7.1.107
   1,2-Diisohexadecanoyl-sn-glycerol + ATP => ADP + 1,2-diisohexadecanoyl-sn-glycerol 3-phosphate  (cytosol)
   Genes: UOX61361.1

167. isohexadecanoyl-phosphatidate cytidylyltransferase, EC 2.7.7.41
   1,2-diisohexadecanoyl-sn-glycerol 3-phosphate + CTP => CDP-1,2-diisohexadecanoylglycerol + PPi + H+  (cytosol)
   Genes: UOX61768.1

168. Lysophospholipase L2 (2-acylglycerophosphoglycerol, n-C14:1), EC 3.1.1.5
   2-Acyl-sn-glycero-3-phosphoglycerol tetradec-7-enoyl + H2O => H+ + Glycerophosphoglycerol + tetradecenoate  (cytosol)
   Genes: UOX63095.1

169. diacylglycerol kinase (n-C18:0), EC 2.7.1.107
   1,2-Diacyl-sn-glycerol dioctadecanoyl + ATP => ADP + 1,2-dioctadecanoyl-sn-glycerol 3-phosphate  (cytosol)
   Genes: UOX61361.1

170. CDP-diacylglycerol synthetase (n-C18:0), EC 2.7.7.41
   1,2-dioctadecanoyl-sn-glycerol 3-phosphate + CTP => CDP-1,2-dioctadecanoylglycerol + PPi + H+  (cytosol)
   Genes: UOX61768.1

171. 14-methyl-3-oxo-hexa-decanoyl-ACP:NADP+ oxidoreductase, EC 1.1.1.0
   14-methyl-3-oxo-hexa-decanoyl-ACP + NADPH + H+ <=> 14-methyl-3-hydroxy-hexa-decanoyl-ACP + NADP  (cytosol)
   Genes: UOX61739.1

172. NADH:hydrogen-peroxide oxidoreductase, EC 1.11.1.1
   NADH + H2O2 + H+ => 2 H2O + NAD  (cytosol)
   Genes: UOX63698.1 or UOX63697.1

173. 1-Deoxy-D-xylulose kinase, EC 2.7.1.-
   1-Deoxy-D-xylulose + ATP => ADP + H+ + 1-deoxy-D-xylulose5-phosphate  (cytosol)
   Genes: UOX62933.1 or UOX62549.1

174. 3-Phospho-D-glyceroyl phosphate phosphohydrolase, EC 3.6.1.7
   H2O + 1,3-Bisphospho-D-glycerate => Phosphate + H+ + 3-Phosphoglycerate  (cytosol)
   Genes: UOX62517.1

175. 11-methyl-3-oxo-dodecanoyl-ACP:NADP+ oxidoreductase, EC 1.1.1.0
   11-methyl-3-oxo-dodecanoyl-ACP + NADPH + H+ <=> 11-methyl-3-hydroxy-dodecanoyl-ACP + NADP  (cytosol)
   Genes: UOX61739.1

176. 15-methyl-3-oxo-hexa-decanoyl-ACP:NADP+ oxidoreductase, EC 1.1.1.0
   15-methyl-3-oxo-hexa-decanoyl-ACP + NADPH + H+ <=> 15-methyl-3-hydroxy-hexa-decanoyl-ACP + NADP  (cytosol)
   Genes: UOX61739.1

177. ATP:D-fructose 6-phosphotransferase, EC 2.7.1.1, 2.7.1.4
   D-Fructose + ATP => ADP + H+ + D-fructose-6-phosphate  (cytosol)
   Genes: UOX61652.1

178. D-glucose-6-phosphate aldose-ketose-isomerase, EC 5.3.1.9
   D-glucose-6-phosphate <=> D-fructose-6-phosphate  (cytosol)
   Genes: UOX63091.1

179. Arbutin 6-phosphate glucohydrolase, EC 3.2.1.86
   H2O + Arbutin-6P <=> D-glucose-6-phosphate + Quinol  (cytosol)
   Genes: UOX62442.1

180. 1-octadec-7-enoyl-sn-glycerol 3-phosphate O-acyltransferase (n-C18:1), EC 2.3.1.51
   Octadecenoyl-ACP + H+ + 1-octadec-11-enoyl-sn-glycerol 3-phosphate => ACP + 1,2-dioctadec-11-enoyl-sn-glycerol 3-phosphate  (cytosol)
   Genes: UOX63143.1 or UOX63470.1

181. 6-phospho-beta-glucosidase
   H2O + Salicin-6P => D-glucose-6-phosphate + Saligenin  (cytosol)
   Genes: UOX62442.1

182. isoheptadecanoyl-Diacylglycerol kinase, EC 2.7.1.107
   1,2-Diisoheptadecanoyl-sn-glycerol + ATP <=> 1,2-diisoheptadecanoyl-sn-glycerol 3-phosphate + ADP  (cytosol)
   Genes: UOX61361.1

183. isoheptadecanoyl-phosphatidate cytidylyltransferase, EC 2.7.7.41
   CTP + 1,2-diisoheptadecanoyl-sn-glycerol 3-phosphate => PPi + H+ + CDP-1,2-diisoheptadecanoylglycerol  (cytosol)
   Genes: UOX61768.1

184. 3-hydroxyacyl-[acyl-carrier-protein] dehydratase (n-C18:0), EC 4.2.1.61
   R-3-Hydroxyoctadecanoyl-acyl-carrierprotein- <=> trans-octadec-2-enoyl-[acyl-carrier protein] + H2O  (cytosol)
   Genes: UOX63541.1

185. Trimethylamine N-oxide reductase (demethylmenaquinol 8)
   (CH3)3NO + 2-Demethylmenaquinol 8 + H+ <=> (CH3)3N + 2-Demethylmenaquinone 8 + H2O  (cytosol)
   Genes: UOX62496.1

186. Dimethyl sulfoxide reductase (Demethylmenaquinol 8)
   DMSO + 2-Demethylmenaquinol 8 <=> H2O + Methyl sulfide + 2-Demethylmenaquinone 8  (cytosol)
   Genes: UOX62496.1

187. Dimethyl sulfoxide reductase (Menaquinol 8)
   DMSO + Menaquinol 8 <=> Methyl sulfide + H2O + Menaquinone 8  (cytosol)
   Genes: UOX62496.1

188. L-Lactate dehydrogenase (menaquinone), EC 1.1.2.3
   Menaquinone 8 + L-Lactate => Menaquinol 8 + Pyruvate  (cytosol)
   Genes: UOX63369.1 or UOX63714.1

189. S-adenosylmethione:2-demethylmenaquinone methyltransferase
   S-Adenosyl-L-methionine + 2-Demethylmenaquinone 8 => S-Adenosyl-homocysteine + H+ + Menaquinone 8  (cytosol)

190. Cobalt-precorrin-2 C(20)-methyltransferase, EC 2.1.1.151
   S-Adenosyl-L-methionine + 2 H+ + Cobalt-precorrin 2 <=> S-Adenosyl-homocysteine + Cobalt-precorrin 3  (cytosol)
   Genes: UOX63561.1

191. 3-Oxooctodecanoyl-ACP:malonyl-[acyl-carrier-protein] C-acyltransferase (decarboxylating), EC 2.3.1.0
   hexadecanoyl-acp + Malonyl-acyl-carrierprotein- => CO2 + ACP + 3-Oxooctodecanoyl-ACP  (cytosol)
   Genes: UOX63539.1

192. 3-Hydroxyoctodecanoyl-ACP:NADP+ oxidoreductase, EC 1.1.1.0
   3-Oxooctodecanoyl-ACP + NADPH + H+ <=> 3-Hydroxyoctodecanoyl-ACP + NADP  (cytosol)
   Genes: UOX63538.1 or UOX61739.1

193. trans-Octodec-2-enoyl-ACP hydro-lyase, EC 4.2.1.0
   3-Hydroxyoctodecanoyl-ACP <=> trans-Octodec-2-enoyl-ACP + H2O  (cytosol)
   Genes: UOX63541.1

194. anteisopentadecanoyl-Diacylglycerol kinase, EC 2.7.1.107
   1,2-Dianteisopentadecanoyl-sn-glycerol + ATP <=> ADP + 1,2-dianteisopentadecanoyl-sn-glycerol 3-phosphate  (cytosol)
   Genes: UOX61361.1

195. anteisopentadecanoyl-phosphatidate cytidylyltransferase, EC 2.7.7.41
   1,2-dianteisopentadecanoyl-sn-glycerol 3-phosphate + CTP => PPi + H+ + CDP-1,2-dianteisopentadecanoylglycerol  (cytosol)
   Genes: UOX61768.1

196. 9-methyl-3-oxo-decanoyl-ACP:NADP+ oxidoreductase, EC 1.1.1.0
   9-methyl-3-oxo-decanoyl-ACP + NADPH + H+ <=> 9-methyl-3-hydroxy-decanoyl-ACP + NADP  (cytosol)
   Genes: UOX61739.1

197. 9-methyl-3-hydroxy-decanoyl-ACP hydro-lyase, EC 4.2.1.0
   9-methyl-3-hydroxy-decanoyl-ACP <=> 9-methyl-trans-dec-2-enoyl-ACP + H2O  (cytosol)
   Genes: UOX63541.1

198. Lysophospholipase L2 (2-acylglycerophosphoethanolamine, n-C14:1), EC 3.1.1.5
   2-Acyl-sn-glycero-3-phosphoethanolamine tetradec-7-enoyl + H2O => H+ + Glycerophosphoethanolamine + tetradecenoate  (cytosol)
   Genes: UOX63095.1

199. FACOAL140(ISO), EC 6.2.1.3
   fa1 + ATP + CoA => fa1coa + PPi + AMP  (cytosol)
   Genes: UOX63671.1

200. PPTT, EC 2.5.1.-, 2.5.1.33
   Isopentenyldiphosphate + pendp => PPi + H+ + all-trans-Hexaprenyl diphosphate  (cytosol)
   Genes: UOX62082.1

201. trans-hexaprenyltranstransferase, EC 2.5.1.-, 2.5.1.30
   Isopentenyldiphosphate + all-trans-Hexaprenyl diphosphate => all-trans-Heptaprenyl diphosphate + PPi + H+  (cytosol)
   Genes: UOX62082.1

202. rxn12008, EC 2.5.1.-
   Isopentenyldiphosphate + all-trans-Heptaprenyl diphosphate => Farnesylfarnesylgeraniol + PPi + H+  (cytosol)

203. Glycerone phosphate phosphohydrolase (alkaline optimum), EC 3.1.3.1, 3.1.3.2
   H2O + Glycerone-phosphate => Phosphate + Glycerone  (cytosol)
   Genes: UOX63516.1

204. FACOAL170(ISO), EC 6.2.1.3
   fa11 + ATP + CoA => fa11coa + PPi + AMP  (cytosol)
   Genes: UOX63671.1

205. Lysophospholipase L1 (2-acylglycerophosphoethanolamine, n-C18:0) (periplasm), EC 3.1.1.5
   H2O + H+ + L-2-Lysophosphatidylethanolamine => Glycerophosphoethanolamine + ocdca  (cytosol)
   Genes: UOX63095.1

206. FACOAL150(ISO), EC 6.2.1.3
   fa3 + ATP + CoA => fa3coa + PPi + AMP  (cytosol)
   Genes: UOX63671.1

207. Dihydrolipoamide:NAD+ oxidoreductase, EC 1.8.1.4
   Dihydrolipoamide + NAD <=> Lipoamide + NADH + H+  (cytosol)
   Genes: UOX63383.1

208. Lysophospholipase L2 (2-acylglycerophosphotidate, n-C14:1), EC 3.1.1.5
   2-tetradec-7-enoyl-sn-glycerol 3-phosphate + H2O => 2 H+ + Glycerol-3-phosphate + tetradecenoate  (cytosol)
   Genes: UOX63095.1

209. murein D,D-endopeptidase (murein4px4px4p) (periplasm)
   three disacharide linked murein units (tetrapeptide crosslinked tetrapeptide (A2pm->D-ala) & tetrapeptide corsslinked tetrapeptide (A2pm->D-ala)) (middle of chain) + H2O <=> three disacharide linked murein units (tetrapeptide crosslinked tetrapeptide (A2pm->D-ala), one uncrosslinked tetrapaptide) (middle of chain)  (cytosol)
   Genes: UOX61908.1 or UOX63053.1 or UOX63200.1 or UOX62154.1 or UOX62147.1

210. diacylglycerol kinase (n-C12:0), EC 2.7.1.107
   1,2-Diacyl-sn-glycerol didodecanoyl + ATP => ADP + 1,2-didodecanoyl-sn-glycerol 3-phosphate  (cytosol)
   Genes: UOX61361.1

211. CDP-diacylglycerol synthetase (n-C12:0), EC 2.7.7.41
   1,2-didodecanoyl-sn-glycerol 3-phosphate + CTP => CDP-1,2-didodecanoylglycerol + PPi + H+  (cytosol)
   Genes: UOX61768.1

212. 6-methyl-3-oxo-heptanoyl-ACP:NADP+ oxidoreductase, EC 1.1.1.0
   6-methyl-3-oxo-heptanoyl-ACP + NADPH + H+ <=> 6-methyl-3-hydroxy-heptanoyl-ACP + NADP  (cytosol)
   Genes: UOX61739.1

213. 6-phospho-beta-D-glucosyl-(1->4)-D-glucose 6-phosphoglucohydrolase, EC 3.2.1.86
   cellobiose 6-phoshate + H2O => D-Glucose + D-glucose-6-phosphate  (cytosol)
   Genes: UOX62442.1

214. Undecaprenyl-diphospho-N-acetylmuramoyl-(N-acetylglucosamine)-, EC 6.3.1.2
   ATP + NH3 + Undecaprenyl-diphospho-N-acetylmuramoyl--N-acetylglucosamine-L-ala-D-glu-meso-2-6-diaminopimeloyl-D-ala-D-ala => Undecaprenyl-diphospho-N-acetylmuramoyl-(N-acetylglucosamine)-L-alanyl-D-glutaminyl-meso-2,6-diaminopimeloyl-D-alanyl-D-alanine + ADP + Phosphate + H+  (cytosol)
   Genes: UOX62484.1

215. 3-hydroxyacyl-[acyl-carrier-protein] dehydratase (n-C14:1), EC 4.2.1.61
   (R)-3-hydroxy-cis-myristol-7-eoyl-[acyl-carrier protein] <=> trans-3-cis-7-myristoleoyl-[acyl-carrier protein] + H2O  (cytosol)
   Genes: UOX63541.1

216. 8-methyl-3-oxo-decanoyl-ACP:NADP+ oxidoreductase, EC 1.1.1.0
   8-methyl-3-oxo-decanoyl-ACP + NADPH + H+ <=> 8-methyl-3-hydroxy-decanoyl-ACP + NADP  (cytosol)
   Genes: UOX61739.1

217. 4-methyl-3-oxo-hexanoyl-ACP:NADP+ oxidoreductase, EC 1.1.1.0
   4-methyl-3-oxo-hexanoyl-ACP + NADPH + H+ <=> 4-methyl-3-hydroxy-hexanoyl-ACP + NADP  (cytosol)
   Genes: UOX61739.1

218. Cystathionine L-homocysteine-lyase (deaminating), EC 4.4.1.8
   Cystathionine + H2O => NH3 + Pyruvate + Homocysteine  (cytosol)
   Genes: UOX63336.1

219. isotetradecanoyl-Diacylglycerol kinase, EC 2.7.1.107
   1,2-Diisotetradecanoyl-sn-glycerol + ATP <=> ADP + 1,2-diisotetradecanoyl-sn-glycerol 3-phosphate  (cytosol)
   Genes: UOX61361.1

220. isotetradecanoyl-phosphatidate cytidylyltransferase, EC 2.7.7.41
   1,2-diisotetradecanoyl-sn-glycerol 3-phosphate + CTP => CDP-1,2-diisotetradecanoylglycerol + PPi + H+  (cytosol)
   Genes: UOX61768.1

221. 10-methyl-3-oxo-dodecanoyl-ACP:NADP+ oxidoreductase, EC 1.1.1.0
   10-methyl-3-oxo-dodecanoyl-ACP + NADPH + H+ <=> 10-methyl-3-hydroxy-dodecanoyl-ACP + NADP  (cytosol)
   Genes: UOX61739.1

222. 12-methyl-3-oxo-tridecanoyl-ACP:NADP+ oxidoreductase, EC 1.1.1.0
   12-methyl-3-oxo-tridecanoyl-ACP + NADPH + H+ <=> 12-methyl-3-hydroxy-tridecanoyl-ACP + NADP  (cytosol)
   Genes: UOX61739.1

223. polyphosphate kinase, EC 2.7.4.1
   ATP + PPi + H+ <=> ADP + Triphosphate  (cytosol)
   Genes: UOX64023.1 or UOX63953.1

224. adenylate kinase (Inorganic triphosphate)
   AMP + Triphosphate <=> ADP + PPi  (cytosol)
   Genes: UOX62571.1

225. rxn42230_c0, EC 2.5.1.17
   Reduced-Flavoproteins + 2 Cbi(II) + 2 ATP <=> Oxidized-Flavoproteins + 3 H+ + 2 Triphosphate + 2 Adenosyl cobinamide  (cytosol)
   Genes: UOX63556.1

226. diacylglycerol kinase (n-C14:0), EC 2.7.1.107
   1,2-Diacyl-sn-glycerol ditetradecanoyl + ATP => ADP + 1,2-ditetradecanoyl-sn-glycerol 3-phosphate  (cytosol)
   Genes: UOX61361.1

227. 4-(phosphonooxy)threonine:NAD oxidoreductase, EC 1.1.1.262
   NAD + 4-(Phosphonooxy)-threonine => 3-Amino-2-oxopropyl phosphate + NADH + CO2  (cytosol)
   Genes: UOX63936.1

228. diacylglycerol kinase (n-C16:1), EC 2.7.1.107
   1,2-Diacyl-sn-glycerol dihexadec-9-enoyl + ATP => ADP + 1,2-dihexadec-9-enoyl-sn-glycerol 3-phosphate  (cytosol)
   Genes: UOX61361.1

229. CDP-diacylglycerol synthetase (n-C16:1), EC 2.7.7.41
   1,2-dihexadec-9-enoyl-sn-glycerol 3-phosphate + CTP => CDP-1,2-dihexadec-9-enoylglycerol + PPi + H+  (cytosol)
   Genes: UOX61768.1

230. rxn04132
   5-Hydroxyisourate + H2O => CO2 + H+ + (R)-Allantoin  (cytosol)

231. rxn04133
   H2O + 5-Hydroxyisourate => CO2 + H+ + Allantoin  (cytosol)

232. Allantoin amidohydrolase, EC 3.5.2.5
   Allantoin + H2O <=> Allantoate  (cytosol)
   Genes: UOX63271.1 or UOX63373.1

233. RXN-13329
   NH3 + Glyoxalate => Iminoglycine + H2O  (cytosol)

234. O-Succinylbenzoyl-CoA 1,4-dihydroxy-2-naphthoate-lyase, EC 4.1.3.36
   Succinylbenzoyl-CoA => CoA + 1-4-Dihydroxy-2-naphthoate  (cytosol)

235. TECA4S
   30 UDP-N-acetyl-D-galactosamine + H2O + 30 UDP-glucose => 30 UDP + 30 H+ + 30 UMP + tcam  (cytosol)

236. NCAIR synthetase and NCAIR mutase
   ATP + H2CO3 + AIR => ADP + Phosphate + H+ + 5'-Phosphoribosyl-4-carboxy-5-aminoimidazole  (cytosol)

237. nitrite Reductase (Ubiquinole-8, periplasm)
   Nitrite + 2 H+ + 3 Ubiquinol-8 => 2 H2O + NH3 + 3 Ubiquinone-8  (cytosol)

238. stearoyl-UDP-glucosyltransferase (monoglucosyl)
   UDP-glucose + 1,2-Diacyl-sn-glycerol dioctadecanoyl => Monoglucosyl-1,2 distearoylglycerol + UDP  (cytosol)

239. stearoyl-UDP-glucosyltransferase (diglucosyl)
   UDP-glucose + Monoglucosyl-1,2 distearoylglycerol => UDP + Diglucosyl-1,2 distearoylglycerol  (cytosol)

240. stearoyl-lipoteichoic acid synthesis (n=24), linked, unsubstituted, EC 2.7.8.12
   24 CDPglycerol + Diglucosyl-1,2 distearoylglycerol => 24 CMP + 24 H+ + Stearoyllipoteichoic acid (n=24), linked, unsubstituted  (cytosol)

241. stearoyl-lipoteichoic acid synthesis (n=24), linked, N-acetylglucosamine substituted, EC 2.7.8.-
   24 UDP-N-acetylglucosamine + Stearoyllipoteichoic acid (n=24), linked, unsubstituted => 24 UDP + Stearoyllipoteichoic acid (n=24), linked, N-acetyl-D-glucosamine  (cytosol)

242. stearoyl-lipoteichoic acid synthesis (n=24), linked, glucose substituted, EC 2.4.1.52
   24 UDP-glucose + Stearoyllipoteichoic acid (n=24), linked, unsubstituted => 24 UDP + Stearoyllipoteichoic acid (n=24), linked, glucose substituted  (cytosol)

243. Adenosine 3',5'-bisphosphate 3'-phosphohydrolase, EC 3.1.3.7
   H2O + Adenosine 3-5-bisphosphate => Phosphate + AMP  (cytosol)

244. CDP-glycerol:poly(glycerophosphate) glycerophosphotransferase, EC 2.7.8.12
   45 CDPglycerol + N-Acetyl-beta-D-mannosaminyl-1,4-N-acetyl-D- glucosaminyldiphosphoundecaprenol => 45 CMP + 45 H+ + Prenol-45n teichoic acid  (cytosol)

245. Poly(glycerol-phosphate) alpha-glucosyltransferase, EC 2.4.1.52
   45 UDP-glucose + Prenol-45n teichoic acid => 45 UDP + Prenol-45n teichoic acid-glucose substituted  (cytosol)

246. L-Arginine,NADPH:oxygen oxidoreductase (nitric-oxide-forming), EC 1.14.13.39
   NADPH + 3 O2 + 2 L-Arginine => 2 H2O + NADP + H+ + 2 Citrulline + 2 NO  (cytosol)

247. nitric oxide, NAD(P)H2:oxygen oxidoreductase, EC 1.14.12.17
   2 NO + NADH + 2 O2 => 2 Nitrate + NAD + H+  (cytosol)

248. CYSTATHIONASE-RXN
   H2O + (2R)-2-azaniumyl-4-{[(2R)-2-azaniumyl-2-carboxylatoethyl]sulfanyl}butanoate => L-Cysteine + L-Homoserine  (cytosol)

249. RXN-7678
   NADP + Chlorophyll b => NADPH + O2 + 7(1)-Hydroxychlorophyll a  (cytosol)

250. biotin-carboxyl-carrier-protein:carbon-dioxide ligase (ADP-forming), EC 6.3.4.14
   H2CO3 + Holo-[carboxylase] + ATP => Carboxybiotin-carboxyl-carrier protein + ADP + Phosphate + H+  (cytosol)
   Genes: UOX63540.1 and (UOX61534.1 or UOX62830.1) and UOX63542.1

251. Acetyl-CoA:carbon-dioxide ligase (ADP-forming), EC 6.4.1.2
   Acetyl-CoA + Carboxybiotin-carboxyl-carrier protein => Malonyl-CoA + Holo-[carboxylase]  (cytosol)
   Genes: UOX62143.1 and (UOX63543.1 or UOX62143.1)